Cardiolipin Biosynthesis CL(i-14:0/17:0/19:0/23:0) (PW239183)

Organism: Homo sapiens
Category: Metabolic

Summary
Cardiolipin (CL) is an important component of the inner mitochondrial membrane where it constitutes about 20% of the total lipid composition. It is essential for the optimal function of numerous enzymes that are involved in mitochondrial energy metabolism (Wikipedia). Cardiolipin biosynthesis occurs mainly in the mitochondria, but there also exists an alternative synthesis route for CDP-diacylglycerol that takes place in the endoplasmic reticulum. This second route may supplement this pathway. All membrane-localized enzymes are coloured dark green in the image. First, dihydroxyacetone phosphate (or glycerone phosphate) from glycolysis is used by the cytosolic enzyme glycerol-3-phosphate dehydrogenase [NAD(+)] to synthesize sn-glycerol 3-phosphate. Second, the mitochondrial outer membrane enzyme glycerol-3-phosphate acyltransferase esterifies an acyl-group to the sn-1 position of sn-glycerol 3-phosphate to form 1-acyl-sn-glycerol 3-phosphate (lysophosphatidic acid or LPA). Third, the enzyme 1-acyl-sn-glycerol-3-phosphate acyltransferase converts LPA into phosphatidic acid (PA or 1,2-diacyl-sn-glycerol 3-phosphate) by esterifying an acyl-group to the sn-2 position of the glycerol backbone. PA is then transferred to the inner mitochondrial membrane to continue cardiolipin synthesis. Fourth, magnesium-dependent phosphatidate cytidylyltransferase catalyzes the conversion of PA into CDP-diacylglycerol. Fifth, CDP-diacylglycerol--glycerol-3-phosphate 3-phosphatidyltransferase synthesizes phosphatidylglycerophosphate (PGP). Sixth, phosphatidylglycerophosphatase and protein-tyrosine phosphatase dephosphorylates PGP to form phosphatidylglycerol (PG). Last, cardiolipin synthase catalyzes the synthesis of cardiolipin by transferring a phosphatidyl group from a second CDP-diacylglycerol to PG. It requires a divalent metal cation cofactor.

Proteins
Glycerol-3-phosphate dehydrogenase [NAD(+)], cytoplasmic (GPD1, P21695); 1-Acyl-sn-glycerol-3-phosphate acyltransferase epsilon (AGPAT5, Q9NUQ2); Phosphatidate cytidylyltransferase 2 (CDS2, O95674); CDP-diacylglycerol--glycerol-3-phosphate 3-phosphatidyltransferase, mitochondrial (PGS1, Q32NB8); Phosphatidylglycerophosphatase and protein-tyrosine phosphatase 1 (PTPMT1, Q8WUK0); Cardiolipin synthase (CRLS1, Q9UJA2); Glycerol-3-phosphate acyltransferase

Genes in the diagram
GPAM

Metabolites
Coenzyme A; Cytidine monophosphate; Cytidine triphosphate; Dihydroxyacetone phosphate; Glycerol 3-phosphate; Heptadecanoyl-CoA; Hydrogen Ion; Isotetradecanoyl-CoA; LysoPA(i-14:0/0:0); NAD; NADH; PG(16:0/16:0); Phosphate; Pyrophosphate; Water

Reactions among these elements
1. Dihydroxyacetone phosphate + NADH => Glycerol 3-phosphate + NAD; catalyst: Glycerol-3-phosphate dehydrogenase [NAD(+)], cytoplasmic (GPD1)
2. Isotetradecanoyl-CoA + Glycerol 3-phosphate => Coenzyme A + LysoPA(i-14:0/0:0); catalyst: Glycerol-3-phosphate acyltransferase (GPAM)

References
PMID 16678169, PMID 21173190, PMID 22409430, PMID 18238778, PMID 16460752